AGORA2 Streptococcus sanguinis SK150: Glycolysis/gluconeogenesis
Organism: Streptococcus sanguinis SK150
33 reactions and 51 genes.

reaction | equation | compartment | EC | gene rule | PMID
6PHBG: 6-phospho-beta-glucosidase | H2O + Salicin 6-phosphate → 2-(Hydroxymethyl)phenol + D-Glucose 6-phosphate | cytosol | 3.2.1.86 | WP_002910631.1 or HMPREF9383_RS04705 or WP_032912540.1 or HMPREF9383_RS01040 or HMPREF9383_RS01120 | -
G6PI: alpha-D-Glucose 6-phosphate ketol-isomerase | D-Glucose 6-phosphate ⇌ beta-D-glucose 6-phosphate | cytosol | 5.3.1.9 | WP_002902099.1 or HMPREF9383_RS09465 | -
G6PI3: beta-D-Glucose 6-phosphate ketol-isomerase | beta-D-glucose 6-phosphate ⇌ D-Fructose 6-phosphate | cytosol | 5.3.1.9 | HMPREF9383_RS09465 or WP_002902099.1 | -
PFK: Phosphofructokinase | ATP + D-Fructose 6-phosphate → ADP + D-Fructose 1,6-bisphosphate + H+ | cytosol | 2.7.1.11 | 888811.3.1582_22.peg | -
FBA: Fructose-Bisphosphate Aldolase | D-Fructose 1,6-bisphosphate ⇌ Dihydroxyacetone phosphate + Glyceraldehyde 3-phosphate | cytosol | 4.1.2.13 | 888811.3.509_5.peg | -
TPI: Triose-Phosphate Isomerase | Dihydroxyacetone phosphate ⇌ Glyceraldehyde 3-phosphate | cytosol | 5.3.1.1 | 888811.3.1571_45.peg | -
D_GLY3PRi: glyceraldehyde-3-phosphate dehydrogenase (NADP+) irreversible | Glyceraldehyde 3-phosphate + H2O + NADP+ → 3-Phospho-D-glycerate + 2 H+ + NADPH | cytosol | - | HMPREF9383_RS02920 | -
PGK: Phosphoglycerate Kinase | 3-Phospho-D-glycerate + ATP ⇌ 3-Phospho-D-glyceroyl phosphate + ADP | cytosol | 2.7.2.3 | 888811.3.2130_30.peg | -
GAPD: Glyceraldehyde-3-Phosphate Dehydrogenase | Glyceraldehyde 3-phosphate + NAD+ + phosphate ⇌ 3-Phospho-D-glyceroyl phosphate + H+ + NADH | cytosol | 1.2.1.12, 1.2.1.59 | 888811.3.400_11.peg | -
GAPD_NADP: D-Glyceraldehyde-3-phosphate:NADP+ oxidoreductase(phosphorylating) | Glyceraldehyde 3-phosphate + NADP+ + phosphate ⇌ 3-Phospho-D-glyceroyl phosphate + H+ + NADPH | cytosol | 1.2.1.13, 1.2.1.59 | 888811.3.1663_12.peg | -
PGM: Phosphoglycerate Mutase | D-Glycerate 2-phosphate ⇌ 3-Phospho-D-glycerate | cytosol | 5.4.2.1, 5.4.2.11, 5.4.2.12 | 888811.3.1748_33.peg | -
FBP: Fructose-Bisphosphatase | D-Fructose 1,6-bisphosphate + H2O → D-Fructose 6-phosphate + phosphate | cytosol | 3.1.3.11 | 888811.3.1389_9.peg | -
PGI: Glucose-6-Phosphate Isomerase | D-Glucose 6-phosphate ⇌ D-Fructose 6-phosphate | cytosol | 5.3.1.9 | 888811.3.317_27.peg | -
PGMT: Phosphoglucomutase | D-Glucose 1-phosphate ⇌ D-Glucose 6-phosphate | cytosol | 5.4.2.2, 5.4.2.5, 5.4.2.8 | HMPREF9383_RS04945 or WP_002909708.1 | -
6PHBG2: Salicin 6 phosphate glucohydrolase | H2O + Salicin 6-phosphate → 2-(Hydroxymethyl)phenol + beta-D-glucose 6-phosphate | cytosol | 3.2.1.86 | (HMPREF9383_RS01120 or HMPREF9383_RS01040 or HMPREF9383_RS04705 or WP_002910631.1 or WP_032912540.1) or (WP_002910631.1 or HMPREF9383_RS04705 or WP_032912540.1 or HMPREF9383_RS01040 or HMPREF9383_RS01120) | -
AB6PGH: Arbutin 6-phosphate glucohydrolase | Arbutin 6-phosphate + H2O → D-Glucose 6-phosphate + Hydroquinone | cytosol | 3.2.1.86 | WP_032912540.1 or HMPREF9383_RS04705 or WP_002910631.1 or HMPREF9383_RS01040 or HMPREF9383_RS01120 | -
AB6PGH2: Arbutin 6-phosphate glucohydrolase | Arbutin 6-phosphate + H2O → beta-D-glucose 6-phosphate + Hydroquinone | cytosol | 3.2.1.86 | (WP_032912540.1 or HMPREF9383_RS04705 or WP_002910631.1 or HMPREF9383_RS01120 or HMPREF9383_RS01040) or (WP_002910631.1 or HMPREF9383_RS04705 or WP_032912540.1 or HMPREF9383_RS01040 or HMPREF9383_RS01120) | -
ACS: Acetyl Coenzyme A Synthetase | Acetate + ATP + CoA → Acetyl-CoA + AMP + Diphosphate | cytosol | 6.2.1.1 | - | -
PDHbr: pyruvate dehydrogenase (dihydrolipoamide) reversible | S-Acetyldihydrolipoamide + CoA ⇌ Acetyl-CoA + dihydrolipoamide | cytosol | 2.3.1.12 | HMPREF9383_RS04665 or HMPREF9383_RS04815 | -
PDHc: pyruvate dehydrogenase (dihydrolipoamide dehydrogenase) | dihydrolipoamide + NAD+ → H+ + lipoamide + NADH | cytosol | 1.8.1.4 | HMPREF9383_RS04650 or HMPREF9383_RS04810 or HMPREF9383_RS03165 | -
ALCD2x: alcohol dehydrogenase (ethanol) | Ethanol + NAD+ ⇌ Acetaldehyde + H+ + NADH | cytosol | 1.1.1.1, 1.1.1.71 | (HMPREF9383_RS09945 or WP_002896393.1 or HMPREF9383_RS03635 or HMPREF9383_RS01680 or HMPREF9383_RS08050) or (HMPREF9383_RS01680 or HMPREF9383_RS03635 or HMPREF9383_RS08050 or WP_002896393.1 or HMPREF9383_RS09945) | -
BGLA1: 6-phospho-beta-glucosidase | 6-Phospho-beta-D-glucosyl-(1,4)-D-glucose + H2O → D-Glucose 6-phosphate + D-glucose | cytosol | 3.2.1.86 | (HMPREF9383_RS04705 or WP_002910631.1 or WP_032912540.1 or HMPREF9383_RS01120 or HMPREF9383_RS01040) or (WP_002910631.1 or HMPREF9383_RS04705 or WP_032912540.1 or HMPREF9383_RS01120 or HMPREF9383_RS01040) | -
GALM1r: aldose 1-epimerase (glucose), reversible | beta D-glucose ⇌ D-glucose | cytosol | 5.1.3.3 | DQM63_RS08690 or HMPREF9383_RS09990 | -
HEX1: Hexokinase (D-Glucose:ATP) | ATP + D-glucose → ADP + D-Glucose 6-phosphate + H+ | cytosol | 2.7.1.1, 2.7.1.2 | HMPREF9383_RS04415 or WP_002909823.1 | -
ENO: Enolase | D-Glycerate 2-phosphate ⇌ H2O + Phosphoenolpyruvate | cytosol | 4.2.1.11 | 888811.3.1544_3.peg | -
PYK: Pyruvate Kinase | ADP + H+ + Phosphoenolpyruvate → ATP + Pyruvate | cytosol | 2.7.1.40 | 888811.3.1581_36.peg | -
LDH_L: L-Lactate Dehydrogenase | L-lactate + NAD+ ⇌ H+ + NADH + Pyruvate | cytosol | 1.1.1.27 | (WP_002909689.1 or HMPREF9383_RS05030) or (WP_002909689.1 or HMPREF9383_RS05030) | -
PPDK: Pyruvate,phosphate dikinase. | ATP + phosphate + Pyruvate → AMP + H+ + Phosphoenolpyruvate + Diphosphate | cytosol | 2.7.9.1 | HMPREF9383_RS04235 or WP_002909864.1 | -
PPS: phosphoenolpyruvate synthase | ATP + H2O + Pyruvate → AMP + 2 H+ + Phosphoenolpyruvate + phosphate | cytosol | 2.7.9.2 | WP_002909899.1 or WP_032912467.1 | -
FRUK: fructose-1-phosphate kinase | ATP + D-Fructose 1-phosphate → ADP + D-Fructose 1,6-bisphosphate + H+ | cytosol | 2.7.1.56 | ((HMPREF9383_RS07060 or WP_002909178.1) and (WP_002906648.1 or HMPREF9383_RS04370)) or (WP_002909909.1 or HMPREF9383_RS04025) | -
GLGC: glucose-1-phosphate adenylyltransferase | ATP + D-Glucose 1-phosphate + H+ → ADP alpha-D-glucoside(2-) + Diphosphate | cytosol | 2.7.7.27 | HMPREF9383_RS02935 and (DQM63_RS03775 or HMPREF9383_RS02930) | -
HEXb: ATPD-glucose 6-phosphotransferase | ATP + beta D-glucose → ADP + beta-D-glucose 6-phosphate + H+ | cytosol | 2.7.1.1 | HMPREF9383_RS04415 or WP_002909823.1 | -
PFK_2: Phosphofructokinase | ATP + D-Tagatose 6-phosphate → ADP + H+ + D-Tagatose 1,6-biphosphate | cytosol | 2.7.1.11 | ((HMPREF9383_RS07060 or WP_002909178.1) and (WP_002906648.1 or HMPREF9383_RS04370)) or HMPREF9383_RS03305 or (HMPREF9383_RS04025 or WP_002909909.1) | -

Genes: WP_002910631.1, HMPREF9383_RS04705, WP_032912540.1, HMPREF9383_RS01040, HMPREF9383_RS01120, HMPREF9383_RS09945, WP_002896393.1, HMPREF9383_RS03635, HMPREF9383_RS01680, HMPREF9383_RS08050, HMPREF9383_RS02920, 888811.3.1544_3.peg, 888811.3.509_5.peg, 888811.3.1389_9.peg, HMPREF9383_RS07060, WP_002909178.1, WP_002906648.1, HMPREF9383_RS04370, WP_002909909.1, HMPREF9383_RS04025, WP_002902099.1, HMPREF9383_RS09465, DQM63_RS08690, HMPREF9383_RS09990, 888811.3.400_11.peg, 888811.3.1663_12.peg, HMPREF9383_RS02935, DQM63_RS03775, HMPREF9383_RS02930, HMPREF9383_RS04415, WP_002909823.1, WP_002909689.1, HMPREF9383_RS05030, HMPREF9383_RS04665, HMPREF9383_RS04815, HMPREF9383_RS04650, HMPREF9383_RS04810, HMPREF9383_RS03165, 888811.3.1582_22.peg, HMPREF9383_RS03305, 888811.3.317_27.peg, 888811.3.2130_30.peg, 888811.3.1748_33.peg, HMPREF9383_RS04945, WP_002909708.1, HMPREF9383_RS04235, WP_002909864.1, WP_002909899.1, WP_032912467.1, 888811.3.1581_36.peg, 888811.3.1571_45.peg